AGORA2 Escherichia coli KTE76: Citric acid cycle
Organism: Escherichia coli KTE76
26 reactions and 40 genes.

1. aconitase (half-reaction A, Citrate hydro-lyase), EC 4.2.1.3
   Citrate <=> cis-Aconitate + Water  (cytosol)
   Genes: A1UO_RS00430 or ((WP_001551011.1 or A1UO_RS18030) and A1UO_RS18030)

2. aconitase (half-reaction B, Isocitrate hydro-lyase), EC 4.2.1.3
   cis-Aconitate + Water <=> Isocitrate  (cytosol)
   Genes: A1UO_RS00430 or (A1UO_RS18030 and (A1UO_RS18030 or WP_001551011.1))

3. isocitrate dehydrogenase NAD irreversible
   Isocitrate + Nicotinamide adenine dinucleotide => 2-Oxoglutarate + Carbon dioxide + Nicotinamide adenine dinucleotide - reduced  (cytosol)

4. 2-oxoglutarate dehydrogenase, EC 1.2.4.2
   2-Oxoglutarate + proton + Thiamine diphosphate => 3-Carboxy-1-hydroxypropyl-ThPP + Carbon dioxide  (cytosol)
   Genes: 1182683.3.5160_13.peg or 1182683.3.691_11.peg or 1182683.3.692_12.peg

5. 3-Carboxy-1-hydroxypropyl-ThPP:lipoamide, EC 1.2.4.2
   3-Carboxy-1-hydroxypropyl-ThPP + lipoamide <=> S-Succinyldihydrolipoamide + Thiamine diphosphate  (cytosol)
   Genes: 1182683.3.5160_13.peg or 1182683.3.691_11.peg or 1182683.3.692_12.peg

6. Isocitrate Dehydrogenase (NADP), EC 1.1.1.42
   Isocitrate + Nicotinamide adenine dinucleotide phosphate => 2-Oxoglutarate + Carbon dioxide + Nicotinamide adenine dinucleotide phosphate - reduced  (cytosol)
   Genes: 1182683.3.1247_7.peg

7. Isocitrate lyase, EC 4.1.3.1
   Isocitrate => glyoxylate + Succinate  (cytosol)
   Genes: 1182683.3.4445_41.peg

8. succinate dehydrogenase
   Flavin adenine dinucleotide oxidized + Succinate => Flavin adenine dinucleotide reduced + Fumarate  (cytosol)

9. fumarate reductase, EC 1.3.99.1
   Fumarate + Menaquinol 8 => Menaquinone 8 + Succinate  (cytosol)
   Genes: 1182683.3.4670_26.peg or 1182683.3.4671_24.peg or 1182683.3.689_22.peg

10. Malate dehydrogenase (menaquinone 8 as acceptor), EC 1.1.5.4
   L-malate + Menaquinone 8 => Menaquinol 8 + Oxaloacetate  (cytosol)
   Genes: 1182683.3.2417_40.peg

11. Malate Dehydrogenase, EC 1.1.1.299, 1.1.1.37
   L-malate + Nicotinamide adenine dinucleotide <=> proton + Nicotinamide adenine dinucleotide - reduced + Oxaloacetate  (cytosol)
   Genes: 1182683.3.3613_38.peg or 1182683.3.833_38.peg

12. ITP oxaloacetate carboxy lyase adding ITP phosphoenolpyruvate forming, irreversible
   ITP(3-) + Oxaloacetate => Carbon dioxide + IDP(3-) + Phosphoenolpyruvate  (cytosol)
   Genes: A1UO_RS05730

13. Oxaloacetate synthase, reversible, EC 2.3.3.1, 2.3.3.3, 4.1.3.7
   Citrate + Coenzyme A + proton <=> Acetyl-CoA + Water + Oxaloacetate  (cytosol)
   Genes: 1182683.3.684.peg

14. phosphoenolpyruvate carboxykinase, EC 4.1.1.49
   ATP + Oxaloacetate => ADP + Carbon dioxide + Phosphoenolpyruvate  (cytosol)
   Genes: A1UO_RS07000

15. succinate dehydrogenase (irreversible) (menaquinone8)
   Menaquinone 8 + Succinate => Fumarate + Menaquinol 8  (cytosol)
   Genes: 1182683.3.687_29.peg or 1182683.3.688_33.peg

16. fumarate reductase, EC 1.3.99.1
   2-Demethylmenaquinol 8 + Fumarate => 2-Demethylmenaquinone 8 + Succinate  (cytosol)
   Genes: 1182683.3.4670_26.peg or 1182683.3.4671_24.peg or 1182683.3.689_22.peg

17. succinate dehydrogenase (irreversible), EC 1.3.5.2
   Ubiquinone-8 + Succinate => Fumarate + Ubiquinol-8  (cytosol)
   Genes: 1182683.3.687_29.peg or 1182683.3.688_33.peg

18. fumarate reductase, EC 1.3.99.1
   Fumarate + Ubiquinol-8 => Ubiquinone-8 + Succinate  (cytosol)

19. succinyl-CoA synthetase (ADP-forming), EC 6.2.1.5
   ATP + Coenzyme A + Succinate <=> ADP + hydrogenphosphate + Succinyl-CoA  (cytosol)
   Genes: 1182683.3.693_21.peg or 1182683.3.694_20.peg

20. succinyl-CoA:enzyme N6-(dihydrolipoyl)lysine S-succinyltransferase, irreversible
   dihydrolipoamide + Succinyl-CoA => S-Succinyldihydrolipoamide + Coenzyme A  (cytosol)
   Genes: 1182683.3.5160_13.peg or 1182683.3.691_11.peg or 1182683.3.692_12.peg

21. Fumarase, EC 4.2.1.2
   Fumarate + Water <=> L-malate  (cytosol)
   Genes: 1182683.3.1737_36.peg or 1182683.3.1738_34.peg or 1182683.3.4562_35.peg or 1182683.3.4656_36.peg or 1182683.3.698_37.peg

22. (S)-Malate:FAD oxidoreductase, irreversible
   Flavin adenine dinucleotide oxidized + L-malate => Flavin adenine dinucleotide reduced + Oxaloacetate  (cytosol)
   Genes: WP_000758076.1 or A1UO_RS13230

23. Malate dehydrogenase (ubiquinone 8 as acceptor), EC 1.1.5.4
   L-malate + Ubiquinone-8 => Oxaloacetate + Ubiquinol-8  (cytosol)
   Genes: 1182683.3.2417_40.peg

24. malic enzyme (NAD), EC 1.1.1.38
   L-malate + Nicotinamide adenine dinucleotide => Carbon dioxide + Nicotinamide adenine dinucleotide - reduced + Pyruvate  (cytosol)
   Genes: WP_000433471.1 or A1UO_RS16930

25. Citrate Lyase, EC 4.1.3.6
   Citrate => Acetate + Oxaloacetate  (cytosol)
   Genes: A1UO_RS21760 or A1UO_RS21765 or A1UO_RS21755

26. succinate dehyrdogenase, EC 1.3.99.1
   Flavin adenine dinucleotide reduced + Ubiquinone-8 <=> Flavin adenine dinucleotide oxidized + Ubiquinol-8  (cytosol)
   Genes: ((A1UO_RS02660 or A1UO_RS21325) and (A1UO_RS21330 or WP_001550820.1 or A1UO_RS02655)) or A1UO_RS21340 or A1UO_RS21335

Genes: 1182683.3.5160_13.peg, 1182683.3.691_11.peg, 1182683.3.692_12.peg, A1UO_RS00430, WP_001551011.1, A1UO_RS18030, A1UO_RS21760, A1UO_RS21765, A1UO_RS21755, 1182683.3.4670_26.peg, 1182683.3.4671_24.peg, 1182683.3.689_22.peg, 1182683.3.1737_36.peg, 1182683.3.1738_34.peg, 1182683.3.4562_35.peg, 1182683.3.4656_36.peg, 1182683.3.698_37.peg, 1182683.3.1247_7.peg, 1182683.3.4445_41.peg, WP_000758076.1, A1UO_RS13230, 1182683.3.3613_38.peg, 1182683.3.833_38.peg, 1182683.3.2417_40.peg, WP_000433471.1, A1UO_RS16930, A1UO_RS05730, 1182683.3.684.peg, A1UO_RS07000, A1UO_RS02660, A1UO_RS21325, A1UO_RS21330, WP_001550820.1, A1UO_RS02655, A1UO_RS21340, A1UO_RS21335, 1182683.3.687_29.peg, 1182683.3.688_33.peg, 1182683.3.693_21.peg, 1182683.3.694_20.peg